A KEGG organism pathway
Organism: Maribacter sp. 1_2014MBL_MicDiv (Prokaryotes > Bacteria > Bacteroidota > Maribacter)
Projected from a reference pathway through KEGG orthologs, so not all of it need apply to this organism.

[Reaction sequence 1 (genes listed for only part of it)]
(1) Sulfate => Adenylyl sulfate. ATP + Sulfate <=> Diphosphate + Adenylyl sulfate (R00529, EC 2.7.7.4). Catalysed by sulfate adenylyltransferase subunit 1: YQ22_04240; sulfate adenylyltransferase subunit 2: YQ22_04245.
(2) Adenylyl sulfate => 3'-Phosphoadenylyl sulfate. Reaction R00509. No gene is listed for this step.
(3) 3'-Phosphoadenylyl sulfate => Sulfite. Thioredoxin + 3'-Phosphoadenylyl sulfate <=> Thioredoxin disulfide + Sulfite + Adenosine 3',5'-bisphosphate (R02021, EC 1.8.4.8). Catalysed by phosphoadenosine phosphosulfate reductase: YQ22_04250.
(4) Sulfite => Hydrogen sulfide. Hydrogen sulfide + 3 NADP+ + 3 H2O <=> Sulfite + 3 NADPH + 3 H+ (R00858, EC 1.8.1.2). Catalysed by sulfite reductase (NADPH) flavoprotein alpha-component: YQ22_15645. Alternatively: Hydrogen sulfide + 6 Oxidized ferredoxin + 3 H2O <=> Sulfite + 6 Reduced ferredoxin + 6 H+ (R00859, EC 1.8.7.1). Catalysed by sulfite reductase (ferredoxin): YQ22_04235.

This pathway is Sulfur cycle - Maribacter sp. 1_2014MBL_MicDiv.
KEGG pathway marm01320
Class: Pathway map
